molybdenum cofactor biosynthesis in an organism or community that the file does not name
Subsystem of Psychrobacter_sp_A19_bc63_testmultiplegenomes (TheMEMOLab/SalmonMicrobialGenomeAtlas_SMGA), a genome-scale metabolic model of an organism or community that the file does not name. It holds 5 reactions and 5 genes.
The model file names no subsystems; reactions are grouped by the subsystem or pathway that their identifiers have in BiGG, VMH, KEGG or MetaCyc, so a group may be only a fragment of its pathway.

1. adenylyl molybdopterin molybdate molybdate transferase AMP forming, EC 2.10.1.1
   H+ + Molybdate + 5'-O-{[({[(5aR,8R,9aR)-2-amino-4-oxo-6-sulfanyl-7-sulfido-3,5,5a,8,9a,10-hexahydro-4H-pyrano[3,2-g]pteridin-8-yl]methoxy}phosphinato)oxy]phosphinato}adenosine → H2O + AMP + Mo-molybdopterin  (cytosol)
   Genes: Psychrobacter_sp._A19_bc63__testmultiplegenomes.RAST.CDS.2444

2. adenylyltransferase and sulfurtransferase MOCS3, EC 2.7.7.80
   Diphosphate + Carboxyadenylated-MPT-synthases → ATP + cpd27484  (cytosol)
   Genes: Psychrobacter_sp._A19_bc63__testmultiplegenomes.RAST.CDS.1952

3. thiocarboxylated molybdopterin synthase cyclic pyranopterin monophosphate sulfurtransferase, EC 2.8.1.12
   2 cpd27484 + M02488 → H2O + 8-amino-2,12,12-trihydroxy-4,4a,5a,6,9,10,11,11a,12,12a-decahydro-[1,3,2]dioxaphosphinino[4',5':5,6]pyrano[3,2-g]pteridine 2-oxide + 2 Thiocarboxylated-MPT-synthases  (cytosol)
   Genes: Psychrobacter_sp._A19_bc63__testmultiplegenomes.RAST.CDS.2438

4. R_rxn45996, EC 4.6.1.17
   H2O + (8S)-3',8-cyclo-7,8-dihydroguanosine 5'-triphosphate ⇌ Diphosphate + 8-amino-2,12,12-trihydroxy-4,4a,5a,6,9,10,11,11a,12,12a-decahydro-[1,3,2]dioxaphosphinino[4',5':5,6]pyrano[3,2-g]pteridine 2-oxide  (cytosol)
   Genes: Psychrobacter_sp._A19_bc63__testmultiplegenomes.RAST.CDS.2440

5. R_rxn45425, EC 4.1.99.22
   S-Adenosyl-L-methionine + GTP + A(H2) ⇌ H+ + L-Methionine + 5'-Deoxyadenosine + an oxidized electron carrier + (8S)-3',8-cyclo-7,8-dihydroguanosine 5'-triphosphate  (cytosol)
   Genes: Psychrobacter_sp._A19_bc63__testmultiplegenomes.RAST.CDS.2443

Genes: Psychrobacter_sp._A19_bc63__testmultiplegenomes.RAST.CDS.2444, Psychrobacter_sp._A19_bc63__testmultiplegenomes.RAST.CDS.1952, Psychrobacter_sp._A19_bc63__testmultiplegenomes.RAST.CDS.2438, Psychrobacter_sp._A19_bc63__testmultiplegenomes.RAST.CDS.2443, Psychrobacter_sp._A19_bc63__testmultiplegenomes.RAST.CDS.2440